One subsystem of 657310.3 (emmamglass/PATHGENN), a genome-scale metabolic model of Enterococcus faecalis: 3 reactions and 2 genes.
The model file names no subsystems; reactions are grouped by the subsystem or pathway that their identifiers have in BiGG, VMH, KEGG or MetaCyc, so a group may be only a fragment of its pathway.
Gene identifiers with a prefix, such as orm:HTY61_16485, appear to be sequence matches in KEGG and can belong to other species.

1. rxn07804, EC 1.-.-.-
   Trinitrotoluene + 2 NADPH + 2 H+ <-> 4-Hydroxylamino-2,6-dinitrotoluene + H2O + 2 NADP  (cytosol)
   Genes: orm:HTY61_16485 or psec:CCOS191_2117

2. rxn07807, EC 1.-.-.-
   2 NADH + 2 H+ + Trinitrotoluene <-> H2O + 2 NAD + 4-Hydroxylamino-2,6-dinitrotoluene  (cytosol)
   Genes: orm:HTY61_16485 or psec:CCOS191_2117

3. rxn07832, EC 1.-.-.-
   2 NADH + 2 H+ + Trinitrotoluene <-> 2-Hydroxylamino-4,6-dinitrotoluene + H2O + 2 NAD  (cytosol)
   Genes: orm:HTY61_16485 or psec:CCOS191_2117

Subsystem: Nitrotoluene degradation